# Cardiolipin Biosynthesis CL(16:1(9Z)/16:1(9Z)/22:6(4Z,7Z,10Z,13Z,16Z,19Z)/20:4(5Z,8Z,11Z,14Z)) (SMP0027599, PW028476)

Organism: Homo sapiens
Category: Metabolite Pathway / Metabolic

## Summary
Cardiolipin (CL) is an important component of the inner mitochondrial membrane where it constitutes about 20% of the total lipid composition. It is essential for the optimal function of numerous enzymes that are involved in mitochondrial energy metabolism. (Wikipedia) Cardiolipin biosynthesis occurs mainly in the mitochondria, but there also exists an alternative synthesis route for CDP-diacylglycerol that takes place in the endoplasmic reticulum. This second route may supplement this pathway. All membrane-localized enzymes are coloured dark green in the image. First, dihydroxyacetone phosphate (or glycerone phosphate) from glycolysis is used by the cytosolic enzyme glycerol-3-phosphate dehydrogenase [NAD(+)] to synthesize sn-glycerol 3-phosphate. Second, the mitochondrial outer membrane enzyme glycerol-3-phosphate acyltransferase esterifies an acyl-group to the sn-1 position of sn-glycerol 3-phosphate to form 1-acyl-sn-glycerol 3-phosphate (lysophosphatidic acid or LPA). Third, the enzyme 1-acyl-sn-glycerol-3-phosphate acyltransferase converts LPA into phosphatidic acid (PA or 1,2-diacyl-sn-glycerol 3-phosphate) by esterifying an acyl-group to the sn-2 position of the glycerol backbone. PA is then transferred to the inner mitochondrial membrane to continue cardiolipin synthesis. Fourth, magnesium-dependent phosphatidate cytidylyltransferase catalyzes the conversion of PA into CDP-diacylglycerol. Fifth, CDP-diacylglycerol--glycerol-3-phosphate 3-phosphatidyltransferase synthesizes phosphatidylglycerophosphate (PGP). Sixth, phosphatidylglycerophosphatase and protein-tyrosine phosphatase dephosphorylates PGP to form phosphatidylglycerol (PG). Last, cardiolipin synthase catalyzes the synthesis of cardiolipin by transferring a phosphatidyl group from a second CDP-diacylglycerol to PG. It requires a divalent metal cation cofactor.

## Proteins
Phosphatidate cytidylyltransferase 2 (CDS2, O95674); Cardiolipin synthase (CRLS1, Q9UJA2); CDP-diacylglycerol--glycerol-3-phosphate 3-phosphatidyltransferase, mitochondrial (PGS1, Q32NB8); Glycerol-3-phosphate acyltransferase 1, mitochondrial (GPAM, Q9HCL2); Glycerol-3-phosphate dehydrogenase [NAD(+)], cytoplasmic (GPD1, P21695); Phosphatidylglycerophosphatase and protein-tyrosine phosphatase 1 (PTPMT1, Q8WUK0); 1-acyl-sn-glycerol-3-phosphate acyltransferase epsilon (AGPAT5, Q9NUQ2)

## Metabolites
CDP-DG(16:1(9Z)/16:1(9Z)); CDP-DG(22:6(4Z,7Z,10Z,13Z,16Z,19Z)/20:4(5Z,8Z,11Z,14Z)); CL(16:1(9Z)/16:1(9Z)/22:6(4Z,7Z,10Z,13Z,16Z,19Z)/20:4(5Z,8Z,11Z,14Z)); Coenzyme A; Cytidine monophosphate; Cytidine triphosphate; Dihydroxyacetone phosphate; Glycerol 3-phosphate; Hydrogen Ion; LPA(16:1(9Z)/0:0); NAD; NADH; PA(16:1(9Z)/16:1(9Z)); PG(16:1(9Z)/16:1(9Z)); PGP(16:1(9Z)/16:1(9Z)); Palmitoleyl-CoA; Phosphate; Pyrophosphate; Water

## Reactions and transport
1. NADH + Dihydroxyacetone phosphate + Hydrogen Ion => NAD + Glycerol 3-phosphate; catalyst: Glycerol-3-phosphate dehydrogenase [NAD(+)], cytoplasmic (GPD1)
2. Palmitoleyl-CoA + Glycerol 3-phosphate => Coenzyme A + LPA(16:1(9Z)/0:0); catalyst: Glycerol-3-phosphate acyltransferase 1, mitochondrial (GPAM)
3. LPA(16:1(9Z)/0:0) + Palmitoleyl-CoA => Coenzyme A + PA(16:1(9Z)/16:1(9Z)); catalyst: 1-acyl-sn-glycerol-3-phosphate acyltransferase epsilon (AGPAT5)
4. Cytidine triphosphate + PA(16:1(9Z)/16:1(9Z)) => CDP-DG(16:1(9Z)/16:1(9Z)) + Pyrophosphate; catalyst: Phosphatidate cytidylyltransferase 2 (CDS2); EC 2.7.7.41
5. CDP-DG(16:1(9Z)/16:1(9Z)) + Glycerol 3-phosphate => Cytidine monophosphate + PGP(16:1(9Z)/16:1(9Z)); catalyst: CDP-diacylglycerol--glycerol-3-phosphate 3-phosphatidyltransferase, mitochondrial (PGS1); EC 2.7.8.5
6. PGP(16:1(9Z)/16:1(9Z)) + Water => PG(16:1(9Z)/16:1(9Z)) + Phosphate; catalyst: Phosphatidylglycerophosphatase and protein-tyrosine phosphatase 1 (PTPMT1)
7. PG(16:1(9Z)/16:1(9Z)) + CDP-DG(22:6(4Z,7Z,10Z,13Z,16Z,19Z)/20:4(5Z,8Z,11Z,14Z)) => Cytidine monophosphate + CL(16:1(9Z)/16:1(9Z)/22:6(4Z,7Z,10Z,13Z,16Z,19Z)/20:4(5Z,8Z,11Z,14Z)); catalyst: Cardiolipin synthase (CRLS1)

## Linked pathways
Glycolysis via Dihydroxyacetone phosphate

## References
PMID 16678169, PMID 21173190, PMID 22409430, PMID 18238778, PMID 16460752, PMID 24549054, PMID 7772607, PMID 14702039, PMID 17974005